One subsystem of blankName (saracardoso/Metabolic_Models), a genome-scale metabolic model of Homo sapiens: 131 reactions and 7 genes.

1. MAR02780, EC 2.3.1.7
   CoA + O-acetylcarnitine ⇌ acetyl-CoA + L-carnitine  (endoplasmic reticulum)
   Genes: CRAT
   Evidence: PMID 14598172, 2351134, 6361812, 8132483

2. MAR02778
   L-carnitine [cytosol] + O-acetylcarnitine [endoplasmic reticulum] ⇌ L-carnitine [endoplasmic reticulum] + O-acetylcarnitine [cytosol]
   Genes: SLC22A5
   Evidence: PMID 14598172, 18406340, 6361812, 8132483, 1735445, 1988962, 2351134, 2355017, 7892212

3. MAR02783
   L-carnitine [cytosol] + malonyl-carnitin [endoplasmic reticulum] ⇌ L-carnitine [endoplasmic reticulum] + malonyl-carnitin [cytosol]
   Genes: SLC25A20 or SLC25A29
   Evidence: PMID 14598172, 18406340, 6361812, 8132483, 1735445, 1988962, 2351134, 2355017, 7892212

4. MAR02785, EC 2.3.1.7
   CoA + malonyl-carnitin ⇌ L-carnitine + malonyl-CoA  (endoplasmic reticulum)
   Genes: CRAT
   Evidence: PMID 1735445, 1988962, 2355017, 6361812, 7892212

5. MAR02787
   dodecanoylcarnitine [endoplasmic reticulum] + L-carnitine [cytosol] ⇌ dodecanoylcarnitine [cytosol] + L-carnitine [endoplasmic reticulum]
   Genes: SLC22A5

6. MAR02788, EC 2.3.1.7
   CoA + dodecanoylcarnitine ⇌ lauroyl-CoA + L-carnitine  (endoplasmic reticulum)
   Genes: CRAT

7. MAR02789
   L-carnitine [cytosol] + tridecanoylcarnitine [endoplasmic reticulum] ⇌ L-carnitine [endoplasmic reticulum] + tridecanoylcarnitine [cytosol]
   Genes: SLC22A5

8. MAR02790, EC 2.3.1.7
   CoA + tridecanoylcarnitine ⇌ L-carnitine + tridecanoyl-CoA  (endoplasmic reticulum)
   Genes: CRAT

9. MAR02791
   L-carnitine [cytosol] + tetradecanoylcarnitine [endoplasmic reticulum] ⇌ L-carnitine [endoplasmic reticulum] + tetradecanoylcarnitine [cytosol]
   Genes: SLC22A5

10. MAR02792, EC 2.3.1.7
   CoA + tetradecanoylcarnitine ⇌ L-carnitine + myristoyl-CoA  (endoplasmic reticulum)
   Genes: CRAT

11. MAR02793
   L-carnitine [cytosol] + tetradecenoylcarnitine(5) [endoplasmic reticulum] ⇌ L-carnitine [endoplasmic reticulum] + tetradecenoylcarnitine(5) [cytosol]
   Genes: SLC22A5

12. MAR02794, EC 2.3.1.7
   (9E)-tetradecenoyl-CoA + L-carnitine ⇌ CoA + tetradecenoylcarnitine(5)  (endoplasmic reticulum)
   Genes: CRAT

13. MAR02795
   L-carnitine [cytosol] + tetradecenoylcarnitine(7) [endoplasmic reticulum] ⇌ L-carnitine [endoplasmic reticulum] + tetradecenoylcarnitine(7) [cytosol]
   Genes: SLC22A5

14. MAR02796, EC 2.3.1.7
   (7Z)-tetradecenoyl-CoA + L-carnitine ⇌ CoA + tetradecenoylcarnitine(7)  (endoplasmic reticulum)
   Genes: CRAT

15. MAR02797
   L-carnitine [cytosol] + tetradecenoylcarnitine(9) [endoplasmic reticulum] ⇌ L-carnitine [endoplasmic reticulum] + tetradecenoylcarnitine(9) [cytosol]
   Genes: SLC22A5

16. MAR02798, EC 2.3.1.7
   5-tetradecenoyl-CoA + L-carnitine ⇌ CoA + tetradecenoylcarnitine(9)  (endoplasmic reticulum)
   Genes: CRAT

17. MAR02799
   L-carnitine [cytosol] + pentadecanoylcarnitine [endoplasmic reticulum] ⇌ L-carnitine [endoplasmic reticulum] + pentadecanoylcarnitine [cytosol]
   Genes: SLC22A5

18. MAR02800, EC 2.3.1.7
   CoA + pentadecanoylcarnitine ⇌ L-carnitine + pentadecanoyl-CoA  (endoplasmic reticulum)
   Genes: CRAT

19. MAR02801
   L-carnitine [cytosol] + L-palmitoylcarnitine [endoplasmic reticulum] ⇌ L-carnitine [endoplasmic reticulum] + L-palmitoylcarnitine [cytosol]
   Genes: SLC22A5
   Evidence: PMID 14598172, 18406340, 6361812, 8132483, 1735445, 1988962, 2351134, 2355017, 7892212, 9399886

20. MAR02803, EC 2.3.1.7
   CoA + L-palmitoylcarnitine ⇌ L-carnitine + palmitoyl-CoA  (endoplasmic reticulum)
   Genes: CRAT
   Evidence: PMID 1735445, 1988962, 2355017, 6361812, 7892212, 7711730

21. MAR02805
   hexadecenoylcarnitine(9) [endoplasmic reticulum] + L-carnitine [cytosol] ⇌ hexadecenoylcarnitine(9) [cytosol] + L-carnitine [endoplasmic reticulum]
   Genes: SLC22A5

22. MAR02806, EC 2.3.1.7
   7-hexadecenoyl-CoA + L-carnitine ⇌ CoA + hexadecenoylcarnitine(9)  (endoplasmic reticulum)
   Genes: CRAT

23. MAR02807
   L-carnitine [cytosol] + palmitoleoyl-carnitine [endoplasmic reticulum] ⇌ L-carnitine [endoplasmic reticulum] + palmitoleoyl-carnitine [cytosol]
   Genes: SLC22A5
   Evidence: PMID 14598172, 18406340, 6361812, 8132483, 1735445, 1988962, 2351134, 2355017, 7892212

24. MAR02809, EC 2.3.1.7
   CoA + palmitoleoyl-carnitine ⇌ L-carnitine + palmitoleoyl-CoA  (endoplasmic reticulum)
   Genes: CRAT
   Evidence: PMID 1735445, 1988962, 2355017, 6361812, 7892212

25. MAR02811
   heptadecanoylcarnitine [endoplasmic reticulum] + L-carnitine [cytosol] ⇌ heptadecanoylcarnitine [cytosol] + L-carnitine [endoplasmic reticulum]
   Genes: SLC22A5

26. MAR02812, EC 2.3.1.7
   CoA + heptadecanoylcarnitine ⇌ heptadecanoyl-CoA + L-carnitine  (endoplasmic reticulum)
   Genes: CRAT

27. MAR02813
   heptadecenoylcarnitine(7) [endoplasmic reticulum] + L-carnitine [cytosol] ⇌ heptadecenoylcarnitine(7) [cytosol] + L-carnitine [endoplasmic reticulum]
   Genes: SLC22A5

28. MAR02814, EC 2.3.1.7
   (10Z)-heptadecenoyl-CoA + L-carnitine ⇌ CoA + heptadecenoylcarnitine(7)  (endoplasmic reticulum)
   Genes: CRAT

29. MAR02815
   heptadecenoylcarnitine(8) [endoplasmic reticulum] + L-carnitine [cytosol] ⇌ heptadecenoylcarnitine(8) [cytosol] + L-carnitine [endoplasmic reticulum]
   Genes: SLC22A5

30. MAR02816, EC 2.3.1.7
   9-heptadecenoyl-CoA + L-carnitine ⇌ CoA + heptadecenoylcarnitine(8)  (endoplasmic reticulum)
   Genes: CRAT

31. MAR02817
   L-carnitine [cytosol] + stearoylcarnitine [endoplasmic reticulum] ⇌ L-carnitine [endoplasmic reticulum] + stearoylcarnitine [cytosol]
   Genes: SLC22A5

32. MAR02819, EC 2.3.1.7
   CoA + stearoylcarnitine ⇌ L-carnitine + stearoyl-CoA  (endoplasmic reticulum)
   Genes: CRAT

33. MAR02821
   L-carnitine [cytosol] + octadecenoylcarnitine(5) [endoplasmic reticulum] ⇌ L-carnitine [endoplasmic reticulum] + octadecenoylcarnitine(5) [cytosol]
   Genes: SLC22A5

34. MAR02822, EC 2.3.1.7
   (13Z)-octadecenoyl-CoA + L-carnitine ⇌ CoA + octadecenoylcarnitine(5)  (endoplasmic reticulum)
   Genes: CRAT

35. MAR02823
   L-carnitine [cytosol] + octadecenoylcarnitine(7) [endoplasmic reticulum] ⇌ L-carnitine [endoplasmic reticulum] + octadecenoylcarnitine(7) [cytosol]
   Genes: SLC22A5

36. MAR02824, EC 2.3.1.7
   CoA + octadecenoylcarnitine(7) ⇌ cis-vaccenoyl-CoA + L-carnitine  (endoplasmic reticulum)
   Genes: CRAT

37. MAR02825
   L-carnitine [endoplasmic reticulum] + L-oleoylcarnitine [cytosol] → L-carnitine [cytosol] + L-oleoylcarnitine [endoplasmic reticulum]
   Genes: SLC22A5
   Evidence: PMID 14598172, 18406340, 6361812, 8132483, 1735445, 1988962, 2351134, 2355017, 7892212

38. MAR02831
   L-carnitine [cytosol] + octadecenoylcarnitine(11) [endoplasmic reticulum] ⇌ L-carnitine [endoplasmic reticulum] + octadecenoylcarnitine(11) [cytosol]
   Genes: SLC22A5

39. MAR02827, EC 2.3.1.7
   CoA + L-oleoylcarnitine ⇌ L-carnitine + oleoyl-CoA  (endoplasmic reticulum)
   Genes: CRAT
   Evidence: PMID 1735445, 1988962, 2355017, 6361812, 7892212

40. MAR02829
   (9E)-octadecenoylcarnitine [cytosol] + L-carnitine [endoplasmic reticulum] → (9E)-octadecenoylcarnitine [endoplasmic reticulum] + L-carnitine [cytosol]
   Genes: SLC22A5

41. MAR02830, EC 2.3.1.7
   (9E)-octadecenoylcarnitine + CoA → (9E)-octadecenoyl-CoA + L-carnitine  (endoplasmic reticulum)
   Genes: CRAT

42. MAR02832, EC 2.3.1.7
   (7Z)-octadecenoyl-CoA + L-carnitine ⇌ CoA + octadecenoylcarnitine(11)  (endoplasmic reticulum)
   Genes: CRAT

43. MAR02833
   (6Z,9Z)-octadecadienoylcarnitine [cytosol] + L-carnitine [endoplasmic reticulum] → (6Z,9Z)-octadecadienoylcarnitine [endoplasmic reticulum] + L-carnitine [cytosol]
   Genes: SLC22A5

44. MAR02834, EC 2.3.1.7
   (6Z,9Z)-octadecadienoylcarnitine + CoA → (6Z,9Z)-octadecadienoyl-CoA + L-carnitine  (endoplasmic reticulum)
   Genes: CRAT

45. MAR02835
   L-carnitine [cytosol] + nonadecanoylcarnitine [endoplasmic reticulum] ⇌ L-carnitine [endoplasmic reticulum] + nonadecanoylcarnitine [cytosol]
   Genes: SLC22A5

46. MAR02836, EC 2.3.1.7
   CoA + nonadecanoylcarnitine ⇌ L-carnitine + nonadecanoyl-CoA  (endoplasmic reticulum)
   Genes: CRAT

47. MAR02837
   eicosanoylcarnitine [endoplasmic reticulum] + L-carnitine [cytosol] ⇌ eicosanoylcarnitine [cytosol] + L-carnitine [endoplasmic reticulum]
   Genes: SLC22A5

48. MAR02838, EC 2.3.1.7
   CoA + eicosanoylcarnitine ⇌ eicosanoyl-CoA + L-carnitine  (endoplasmic reticulum)
   Genes: CRAT

49. MAR02839
   eicosenoylcarnitine(9) [endoplasmic reticulum] + L-carnitine [cytosol] ⇌ eicosenoylcarnitine(9) [cytosol] + L-carnitine [endoplasmic reticulum]
   Genes: SLC22A5

50. MAR02840, EC 2.3.1.7
   (11Z)-eicosenoyl-CoA + L-carnitine ⇌ CoA + eicosenoylcarnitine(9)  (endoplasmic reticulum)
   Genes: CRAT

51. MAR02841
   eicosenoylcarnitine(11) [endoplasmic reticulum] + L-carnitine [cytosol] ⇌ eicosenoylcarnitine(11) [cytosol] + L-carnitine [endoplasmic reticulum]
   Genes: SLC22A5

52. MAR02842, EC 2.3.1.7
   9-eicosenoyl-CoA + L-carnitine ⇌ CoA + eicosenoylcarnitine(11)  (endoplasmic reticulum)
   Genes: CRAT

53. MAR02843
   eicosenoylcarnitine(7) [endoplasmic reticulum] + L-carnitine [cytosol] ⇌ eicosenoylcarnitine(7) [cytosol] + L-carnitine [endoplasmic reticulum]
   Genes: SLC22A5

54. MAR02844, EC 2.3.1.7
   (13Z)-eicosenoyl-CoA + L-carnitine ⇌ CoA + eicosenoylcarnitine(7)  (endoplasmic reticulum)
   Genes: CRAT

55. MAR02845
   (8Z,11Z)-eicosadienoylcarnitine [cytosol] + L-carnitine [endoplasmic reticulum] ⇌ (8Z,11Z)-eicosadienoylcarnitine [endoplasmic reticulum] + L-carnitine [cytosol]
   Genes: SLC22A5

56. MAR02846, EC 2.3.1.7
   (8Z,11Z)-eicosadienoyl-CoA + L-carnitine ⇌ (8Z,11Z)-eicosadienoylcarnitine + CoA  (endoplasmic reticulum)
   Genes: CRAT

57. MAR02847
   (5Z,8Z,11Z)-eicosatrienoylcarnitine [cytosol] + L-carnitine [endoplasmic reticulum] ⇌ (5Z,8Z,11Z)-eicosatrienoylcarnitine [endoplasmic reticulum] + L-carnitine [cytosol]
   Genes: SLC22A5

58. MAR02848, EC 2.3.1.7
   (5Z,8Z,11Z)-eicosatrienoyl-CoA + L-carnitine ⇌ (5Z,8Z,11Z)-eicosatrienoylcarnitine + CoA  (endoplasmic reticulum)
   Genes: CRAT

59. MAR02849
   heneicosanoylcarnitine [endoplasmic reticulum] + L-carnitine [cytosol] ⇌ heneicosanoylcarnitine [cytosol] + L-carnitine [endoplasmic reticulum]
   Genes: SLC22A5

60. MAR02850, EC 2.3.1.7
   CoA + heneicosanoylcarnitine ⇌ heneicosanoyl-CoA + L-carnitine  (endoplasmic reticulum)
   Genes: CRAT

61. MAR02851
   docosanoylcarnitine [endoplasmic reticulum] + L-carnitine [cytosol] ⇌ docosanoylcarnitine [cytosol] + L-carnitine [endoplasmic reticulum]
   Genes: SLC22A5

62. MAR02852, EC 2.3.1.7
   CoA + docosanoylcarnitine ⇌ docosanoyl-CoA + L-carnitine  (endoplasmic reticulum)
   Genes: CRAT

63. MAR02853
   docosenoylcarnitine [endoplasmic reticulum] + L-carnitine [cytosol] ⇌ docosenoylcarnitine [cytosol] + L-carnitine [endoplasmic reticulum]
   Genes: SLC22A5

64. MAR02854, EC 2.3.1.7
   (13Z)-docosenoyl-CoA + L-carnitine ⇌ CoA + docosenoylcarnitine  (endoplasmic reticulum)
   Genes: CRAT

65. MAR02855
   docosenoylcarnitine(11) [endoplasmic reticulum] + L-carnitine [cytosol] ⇌ docosenoylcarnitine(11) [cytosol] + L-carnitine [endoplasmic reticulum]
   Genes: SLC22A5

66. MAR02856, EC 2.3.1.7
   (11Z)-docosenoyl-CoA + L-carnitine ⇌ CoA + docosenoylcarnitine(11)  (endoplasmic reticulum)
   Genes: CRAT

67. MAR02857
   L-carnitine [cytosol] + octadecatrienoylcarnitine [endoplasmic reticulum] ⇌ L-carnitine [endoplasmic reticulum] + octadecatrienoylcarnitine [cytosol]
   Genes: SLC22A5

68. MAR02859, EC 2.3.1.7
   CoA + octadecatrienoylcarnitine ⇌ L-carnitine + linolenoyl-CoA  (endoplasmic reticulum)
   Genes: CRAT

69. MAR02861
   (6Z,9Z,12Z,15Z)-octadecatetraenoylcarnitine [cytosol] + L-carnitine [endoplasmic reticulum] ⇌ (6Z,9Z,12Z,15Z)-octadecatetraenoylcarnitine [endoplasmic reticulum] + L-carnitine [cytosol]
   Genes: SLC22A5

70. MAR02862, EC 2.3.1.7
   (6Z,9Z,12Z,15Z)-octadecatetraenoyl-CoA + L-carnitine ⇌ (6Z,9Z,12Z,15Z)-octadecatetraenoylcarnitine + CoA  (endoplasmic reticulum)
   Genes: CRAT

71. MAR02863
   (8Z,11Z,14Z,17Z)-eicosatetraenoylcarnitine [cytosol] + L-carnitine [endoplasmic reticulum] ⇌ (8Z,11Z,14Z,17Z)-eicosatetraenoylcarnitine [endoplasmic reticulum] + L-carnitine [cytosol]
   Genes: SLC22A5

72. MAR02864, EC 2.3.1.7
   (8Z,11Z,14Z,17Z)-eicosatetraenoyl-CoA + L-carnitine ⇌ (8Z,11Z,14Z,17Z)-eicosatetraenoylcarnitine + CoA  (endoplasmic reticulum)
   Genes: CRAT

73. MAR02865
   (5Z,8Z,11Z,14Z,17Z)-eicosapentaenoylcarnitine [cytosol] + L-carnitine [endoplasmic reticulum] ⇌ (5Z,8Z,11Z,14Z,17Z)-eicosapentaenoylcarnitine [endoplasmic reticulum] + L-carnitine [cytosol]
   Genes: SLC22A5

74. MAR02866, EC 2.3.1.7
   (5Z,8Z,11Z,14Z,17Z)-eicosapentaenoyl-CoA + L-carnitine ⇌ (5Z,8Z,11Z,14Z,17Z)-eicosapentaenoylcarnitine + CoA  (endoplasmic reticulum)
   Genes: CRAT

75. MAR02867
   (7Z,10Z,13Z,16Z,19Z)-docosapentaenoylcarnitine [cytosol] + L-carnitine [endoplasmic reticulum] ⇌ (7Z,10Z,13Z,16Z,19Z)-docosapentaenoylcarnitine [endoplasmic reticulum] + L-carnitine [cytosol]
   Genes: SLC22A5

76. MAR02868, EC 2.3.1.7
   (7Z,10Z,13Z,16Z,19Z)-docosapentaenoyl-CoA + L-carnitine ⇌ (7Z,10Z,13Z,16Z,19Z)-docosapentaenoylcarnitine + CoA  (endoplasmic reticulum)
   Genes: CRAT

77. MAR02869
   docosahexaenoylcarnitine [endoplasmic reticulum] + L-carnitine [cytosol] ⇌ docosahexaenoylcarnitine [cytosol] + L-carnitine [endoplasmic reticulum]
   Genes: SLC22A5

78. MAR02870, EC 2.3.1.7
   (4Z,7Z,10Z,13Z,16Z,19Z)-docosahexaenoyl-CoA + L-carnitine ⇌ CoA + docosahexaenoylcarnitine  (endoplasmic reticulum)
   Genes: CRAT

79. MAR02871
   (11Z,14Z,17Z)-eicosatrienoylcarnitine [cytosol] + L-carnitine [endoplasmic reticulum] ⇌ (11Z,14Z,17Z)-eicosatrienoylcarnitine [endoplasmic reticulum] + L-carnitine [cytosol]
   Genes: SLC22A5

80. MAR02872, EC 2.3.1.7
   (11Z,14Z,17Z)-eicosatrienoyl-CoA + L-carnitine ⇌ (11Z,14Z,17Z)-eicosatrienoylcarnitine + CoA  (endoplasmic reticulum)
   Genes: CRAT

81. MAR02873
   13,16,19-docosatrienoylcarnitine [cytosol] + L-carnitine [endoplasmic reticulum] ⇌ 13,16,19-docosatrienoylcarnitine [endoplasmic reticulum] + L-carnitine [cytosol]
   Genes: SLC22A5

82. MAR02874, EC 2.3.1.7
   13,16,19-docosatrienoyl-CoA + L-carnitine ⇌ 13,16,19-docosatrienoylcarnitine + CoA  (endoplasmic reticulum)
   Genes: CRAT

83. MAR02875
   10,13,16,19-docosatetraenoylcarnitine [cytosol] + L-carnitine [endoplasmic reticulum] ⇌ 10,13,16,19-docosatetraenoylcarnitine [endoplasmic reticulum] + L-carnitine [cytosol]
   Genes: SLC22A5

84. MAR02876, EC 2.3.1.7
   10,13,16,19-docosatetraenoyl-CoA + L-carnitine ⇌ 10,13,16,19-docosatetraenoylcarnitine + CoA  (endoplasmic reticulum)
   Genes: CRAT

85. MAR02878
   12,15,18,21-tetracosatetraenoylcarnitine [cytosol] + L-carnitine [endoplasmic reticulum] ⇌ 12,15,18,21-tetracosatetraenoylcarnitine [endoplasmic reticulum] + L-carnitine [cytosol]
   Genes: SLC22A5

86. MAR02879, EC 2.3.1.7
   12,15,18,21-tetracosatetraenoyl-CoA + L-carnitine ⇌ 12,15,18,21-tetracosatetraenoylcarnitine + CoA  (endoplasmic reticulum)
   Genes: CRAT

87. MAR02880
   L-carnitine [cytosol] + linoleic-carnitine [endoplasmic reticulum] ⇌ L-carnitine [endoplasmic reticulum] + linoleic-carnitine [cytosol]
   Genes: SLC22A5

88. MAR02882, EC 2.3.1.7
   CoA + linoleic-carnitine ⇌ L-carnitine + linoleoyl-CoA  (endoplasmic reticulum)
   Genes: CRAT

89. MAR02884
   gamma-linolenoylcarnitine [endoplasmic reticulum] + L-carnitine [cytosol] ⇌ gamma-linolenoylcarnitine [cytosol] + L-carnitine [endoplasmic reticulum]
   Genes: SLC22A5

90. MAR02886, EC 2.3.1.7
   CoA + gamma-linolenoylcarnitine ⇌ gamma-linolenoyl-CoA + L-carnitine  (endoplasmic reticulum)
   Genes: CRAT

91. MAR02888
   eicosatrienoylcarnitine [endoplasmic reticulum] + L-carnitine [cytosol] ⇌ eicosatrienoylcarnitine [cytosol] + L-carnitine [endoplasmic reticulum]
   Genes: SLC22A5

92. MAR02890, EC 2.3.1.7
   CoA + eicosatrienoylcarnitine ⇌ dihomo-gamma-linolenoyl-CoA + L-carnitine  (endoplasmic reticulum)
   Genes: CRAT

93. MAR02892
   arachidonyl-carnitine [endoplasmic reticulum] + L-carnitine [cytosol] ⇌ arachidonyl-carnitine [cytosol] + L-carnitine [endoplasmic reticulum]
   Genes: SLC22A5

94. MAR02894, EC 2.3.1.7
   arachidonyl-carnitine + CoA ⇌ arachidonyl-CoA + L-carnitine  (endoplasmic reticulum)
   Genes: CRAT

95. MAR02896
   L-carnitine [cytosol] + ocosatetraenoylcarnitine [endoplasmic reticulum] ⇌ L-carnitine [endoplasmic reticulum] + ocosatetraenoylcarnitine [cytosol]
   Genes: SLC22A5

96. MAR02897, EC 2.3.1.7
   (7Z,10Z,13Z,16Z)-docosatetraenoyl-CoA + L-carnitine ⇌ CoA + ocosatetraenoylcarnitine  (endoplasmic reticulum)
   Genes: CRAT

97. MAR02898
   (4Z,7Z,10Z,13Z,16Z)-docosapentaenoylcarnitine [cytosol] + L-carnitine [endoplasmic reticulum] ⇌ (4Z,7Z,10Z,13Z,16Z)-docosapentaenoylcarnitine [endoplasmic reticulum] + L-carnitine [cytosol]
   Genes: SLC22A5

98. MAR02899, EC 2.3.1.7
   (4Z,7Z,10Z,13Z,16Z)-docosapentaenoyl-CoA + L-carnitine ⇌ (4Z,7Z,10Z,13Z,16Z)-docosapentaenoylcarnitine + CoA  (endoplasmic reticulum)
   Genes: CRAT

99. MAR02900
   eicosadienoylcarnitine [endoplasmic reticulum] + L-carnitine [cytosol] ⇌ eicosadienoylcarnitine [cytosol] + L-carnitine [endoplasmic reticulum]
   Genes: SLC22A5

100. MAR02901, EC 2.3.1.7
   (11Z,14Z)-eicosadienoyl-CoA + L-carnitine ⇌ CoA + eicosadienoylcarnitine  (endoplasmic reticulum)
   Genes: CRAT

101. MAR02902
   (13Z,16Z)-docosadienoylcarnitine [cytosol] + L-carnitine [endoplasmic reticulum] ⇌ (13Z,16Z)-docosadienoylcarnitine [endoplasmic reticulum] + L-carnitine [cytosol]
   Genes: SLC22A5

102. MAR02903, EC 2.3.1.7
   (13Z,16Z)-docosadienoyl-CoA + L-carnitine ⇌ (13Z,16Z)-docosadienoylcarnitine + CoA + H+  (endoplasmic reticulum)
   Genes: CRAT

103. MAR02904
   10,13,16-docosatrienoylcarnitine [cytosol] + L-carnitine [endoplasmic reticulum] ⇌ 10,13,16-docosatrienoylcarnitine [endoplasmic reticulum] + L-carnitine [cytosol]
   Genes: SLC22A5

104. MAR02905, EC 2.3.1.7
   10,13,16-docosatrienoyl-CoA + L-carnitine ⇌ 10,13,16-docosatrienoylcarnitine + CoA  (endoplasmic reticulum)
   Genes: CRAT

105. MAR02906, EC 2.3.1.21
   CoA + tricosanoylcarnitine ⇌ L-carnitine + tricosanoyl-CoA  (cytosol)
   Genes: CPT1A or CPT1C or CPT1B

106. MAR02907
   L-carnitine [cytosol] + tricosanoylcarnitine [endoplasmic reticulum] ⇌ L-carnitine [endoplasmic reticulum] + tricosanoylcarnitine [cytosol]
   Genes: SLC22A5

107. MAR02908, EC 2.3.1.7
   CoA + tricosanoylcarnitine ⇌ L-carnitine + tricosanoyl-CoA  (endoplasmic reticulum)
   Genes: CRAT

108. MAR02910
   L-carnitine [cytosol] + tetracosanoylcarnitine [endoplasmic reticulum] ⇌ L-carnitine [endoplasmic reticulum] + tetracosanoylcarnitine [cytosol]
   Genes: SLC22A5

109. MAR02911, EC 2.3.1.7
   CoA + tetracosanoylcarnitine ⇌ L-carnitine + tetracosanoyl-CoA  (endoplasmic reticulum)
   Genes: CRAT

110. MAR02913
   (15Z)-tetracosenoylcarnitine [cytosol] + L-carnitine [endoplasmic reticulum] ⇌ (15Z)-tetracosenoylcarnitine [endoplasmic reticulum] + L-carnitine [cytosol]
   Genes: SLC22A5

111. MAR02914, EC 2.3.1.7
   (15Z)-tetracosenoyl-CoA + L-carnitine ⇌ (15Z)-tetracosenoylcarnitine + CoA  (endoplasmic reticulum)
   Genes: CRAT

112. MAR02909, EC 2.3.1.21
   CoA + tetracosanoylcarnitine ⇌ L-carnitine + tetracosanoyl-CoA  (cytosol)
   Genes: CPT1A or CPT1C or CPT1B

113. MAR02912, EC 2.3.1.21
   (15Z)-tetracosenoyl-CoA + L-carnitine ⇌ (15Z)-tetracosenoylcarnitine + CoA  (cytosol)
   Genes: CPT1A or CPT1C or CPT1B

114. MAR02915, EC 2.3.1.21
   CoA + hexacosanoylcarnitine ⇌ hexacosanoyl-CoA + L-carnitine  (cytosol)
   Genes: CPT1A or CPT1C or CPT1B

115. MAR02916
   hexacosanoylcarnitine [endoplasmic reticulum] + L-carnitine [cytosol] ⇌ hexacosanoylcarnitine [cytosol] + L-carnitine [endoplasmic reticulum]
   Genes: SLC22A5

116. MAR02917, EC 2.3.1.7
   CoA + hexacosanoylcarnitine ⇌ hexacosanoyl-CoA + L-carnitine  (endoplasmic reticulum)
   Genes: CRAT

117. MAR02919
   hexacosenoylcarnitine [endoplasmic reticulum] + L-carnitine [cytosol] ⇌ hexacosenoylcarnitine [cytosol] + L-carnitine [endoplasmic reticulum]
   Genes: SLC22A5

118. MAR02918, EC 2.3.1.21
   CoA + hexacosenoylcarnitine ⇌ hexacosenoyl-CoA + L-carnitine  (cytosol)
   Genes: CPT1A or CPT1C or CPT1B

119. MAR02921, EC 2.3.1.21
   (9Z,12Z,15Z,18Z,21Z)-tetracosapentaenoyl-CoA + L-carnitine → (9Z,12Z,15Z,18Z,21Z)-tetracosapentaenoylcarnitine + CoA  (cytosol)
   Genes: CPT1A or CPT1C or CPT1B Closed in the default model.

120. MAR02922
   (9Z,12Z,15Z,18Z,21Z)-tetracosapentaenoylcarnitine [cytosol] + L-carnitine [endoplasmic reticulum] ⇌ (9Z,12Z,15Z,18Z,21Z)-tetracosapentaenoylcarnitine [endoplasmic reticulum] + L-carnitine [cytosol]
   Genes: SLC22A5

121. MAR02923, EC 2.3.1.7
   (9Z,12Z,15Z,18Z,21Z)-tetracosapentaenoyl-CoA + L-carnitine ⇌ (9Z,12Z,15Z,18Z,21Z)-tetracosapentaenoylcarnitine + CoA  (endoplasmic reticulum)
   Genes: CRAT

122. MAR02924, EC 2.3.1.21
   (9Z,12Z,15Z,18Z)-tetracosatetraenoyl-CoA + L-carnitine → (9Z,12Z,15Z,18Z)-tetracosatetraenoylcarnitine + CoA  (cytosol)
   Genes: CPT1A or CPT1C or CPT1B Closed in the default model.

123. MAR02925
   (9Z,12Z,15Z,18Z)-tetracosatetraenoylcarnitine [cytosol] + L-carnitine [endoplasmic reticulum] ⇌ (9Z,12Z,15Z,18Z)-tetracosatetraenoylcarnitine [endoplasmic reticulum] + L-carnitine [cytosol]
   Genes: SLC22A5

124. MAR02926, EC 2.3.1.7
   (9Z,12Z,15Z,18Z)-tetracosatetraenoyl-CoA + L-carnitine ⇌ (9Z,12Z,15Z,18Z)-tetracosatetraenoylcarnitine + CoA  (endoplasmic reticulum)
   Genes: CRAT

125. MAR02927, EC 2.3.1.21
   (6Z,9Z,12Z,15Z,18Z)-tetracosapentaenoyl-CoA + L-carnitine → (6Z,9Z,12Z,15Z,18Z)-tetracosapentaenoylcarnitine + CoA  (cytosol)
   Genes: CPT1A or CPT1C or CPT1B Closed in the default model.

126. MAR02928
   (6Z,9Z,12Z,15Z,18Z)-tetracosapentaenoylcarnitine [cytosol] + L-carnitine [endoplasmic reticulum] ⇌ (6Z,9Z,12Z,15Z,18Z)-tetracosapentaenoylcarnitine [endoplasmic reticulum] + L-carnitine [cytosol]
   Genes: SLC22A5

127. MAR02929, EC 2.3.1.7
   (6Z,9Z,12Z,15Z,18Z)-tetracosapentaenoyl-CoA + L-carnitine ⇌ (6Z,9Z,12Z,15Z,18Z)-tetracosapentaenoylcarnitine + CoA  (endoplasmic reticulum)
   Genes: CRAT

128. MAR02930, EC 2.3.1.21
   (6Z,9Z,12Z,15Z,18Z,21Z)-tetracosahexaenoyl-CoA + L-carnitine ⇌ (6Z,9Z,12Z,15Z,18Z,21Z)-tetracosahexaenoylcarnitine + CoA  (cytosol)
   Genes: CPT1A or CPT1C or CPT1B

129. MAR02931
   (6Z,9Z,12Z,15Z,18Z,21Z)-tetracosahexaenoylcarnitine [cytosol] + L-carnitine [endoplasmic reticulum] ⇌ (6Z,9Z,12Z,15Z,18Z,21Z)-tetracosahexaenoylcarnitine [endoplasmic reticulum] + L-carnitine [cytosol]
   Genes: SLC22A5

130. MAR02932, EC 2.3.1.7
   (6Z,9Z,12Z,15Z,18Z,21Z)-tetracosahexaenoyl-CoA + L-carnitine ⇌ (6Z,9Z,12Z,15Z,18Z,21Z)-tetracosahexaenoylcarnitine + CoA  (endoplasmic reticulum)
   Genes: CRAT

131. MAR02920, EC 2.3.1.7
   CoA + hexacosenoylcarnitine ⇌ hexacosenoyl-CoA + L-carnitine  (endoplasmic reticulum)
   Genes: CRAT

Subsystem: Carnitine shuttle (endoplasmic reticular)